40324.967 (emmamglass/ProbioticsAndWomensHealth): Thiamine metabolism
Organism: Stenotrophomonas maltophilia
7 reactions and 10 genes.
The model file names no subsystems; reactions are grouped by the subsystem or pathway that their identifiers have in BiGG, VMH, KEGG or MetaCyc, so a group may be only a fragment of its pathway.
Identifiers like smz:SMD_1703 are KEGG genes, often of other species, which seem to stand in for this genome's matching genes.

1. Hydroxymethylpyrimidine Kinase (Phosphorylating), EC 2.7.1.49
   Toxopyrimidine + ATP <=> ADP + H+ + 4-Amino-5-phosphomethyl-2-methylpyrimidine  (cytosol)
   Genes: smz:SMD_1703

2. Hydroxymethylpyrimidine Phosphokinase, EC 2.7.4.7
   4-Amino-5-phosphomethyl-2-methylpyrimidine + ATP <=> 4-Amino-2-methyl-5-diphosphomethylpyrimidine + ADP  (cytosol)
   Genes: smz:SMD_1703

3. Tmp-Ppase, EC 2.5.1.3
   4-Methyl-5--2-phosphoethyl-thiazole + H+ + 4-Amino-2-methyl-5-diphosphomethylpyrimidine <=> Thiamine phosphate + PPi  (cytosol)
   Genes: bstg:WT74_23595 or smt:Smal_3287 or tco:Theco_1139

4. Rxnqt-4191.D, EC 3.1.3.-, 3.1.3.100, 3.1.3.2
   H2O + Thiamine phosphate => Thiamin + Phosphate + H+  (cytosol)
   Genes: psuu:Psuf_007680 or bba:Bd3653 or smz:SMD_3044 or smz:SMD_3554

5. Thiamin Diphosphate Phosphohydrolase, EC 3.6.1.15
   H2O + TPP <=> Phosphate + H+ + Thiamine phosphate  (cytosol)
   Genes: psuu:Psuf_007680 or smz:SMD_3554

6. ATP:thiamin-phosphate phosphotransferase, EC 2.7.4.16
   ATP + Thiamine phosphate => ADP + TPP  (cytosol)
   Genes: buj:BurJV3_0599

7. 1-Deoxy-D-Xylulose-5-Phosphate Synthase, EC 2.2.1.7
   Pyruvate + H+ + Glyceraldehyde3-phosphate => CO2 + 1-deoxy-D-xylulose5-phosphate  (cytosol)
   Genes: smz:SMD_2922

Genes: smz:SMD_1703, bstg:WT74_23595, smt:Smal_3287, tco:Theco_1139, psuu:Psuf_007680, bba:Bd3653, smz:SMD_3044, smz:SMD_3554, smz:SMD_2922, buj:BurJV3_0599